Cardiolipin Biosynthesis CL(a-13:0/15:0/19:0/19:0) (SMP0678719)

Organism: Rattus norvegicus
Category: Metabolite Pathway / Metabolic
Propagated by homology from SMP0232070

Description:
Cardiolipin (CL) is an important component of the inner mitochondrial membrane where it constitutes about 20% of the total lipid composition. It is essential for the optimal function of numerous enzymes that are involved in mitochondrial energy metabolism (Wikipedia). Cardiolipin biosynthesis occurs mainly in the mitochondria, but there also exists an alternative synthesis route for CDP-diacylglycerol that takes place in the endoplasmic reticulum. This second route may supplement this pathway. All membrane-localized enzymes are coloured dark green in the image. First, dihydroxyacetone phosphate (or glycerone phosphate) from glycolysis is used by the cytosolic enzyme glycerol-3-phosphate dehydrogenase [NAD(+)] to synthesize sn-glycerol 3-phosphate. Second, the mitochondrial outer membrane enzyme glycerol-3-phosphate acyltransferase esterifies an acyl-group to the sn-1 position of sn-glycerol 3-phosphate to form 1-acyl-sn-glycerol 3-phosphate (lysophosphatidic acid or LPA). Third, the enzyme 1-acyl-sn-glycerol-3-phosphate acyltransferase converts LPA into phosphatidic acid (PA or 1,2-diacyl-sn-glycerol 3-phosphate) by esterifying an acyl-group to the sn-2 position of the glycerol backbone. PA is then transferred to the inner mitochondrial membrane to continue cardiolipin synthesis. Fourth, magnesium-dependent phosphatidate cytidylyltransferase catalyzes the conversion of PA into CDP-diacylglycerol. Fifth, CDP-diacylglycerol--glycerol-3-phosphate 3-phosphatidyltransferase synthesizes phosphatidylglycerophosphate (PGP). Sixth, phosphatidylglycerophosphatase and protein-tyrosine phosphatase dephosphorylates PGP to form phosphatidylglycerol (PG). Last, cardiolipin synthase catalyzes the synthesis of cardiolipin by transferring a phosphatidyl group from a second CDP-diacylglycerol to PG. It requires a divalent metal cation cofactor.

References:
PMID 15057822, PMID 22673903, PMID 15489334, PMID 15632090